Lactobacillus helveticus MTCC 5463 (Tjmoutinho/Lactobacillus): genome-scale metabolic model of Lactobacillus helveticus MTCC 5463
File 947827.8.xml in the GitHub repository Tjmoutinho/Lactobacillus.

The model has 963 reactions, 1053 metabolites and 494 genes. Metabolites by compartment: cytosol 964, extracellular 89.
The model file names no subsystems; reactions are grouped by the subsystem or pathway that their identifiers have in BiGG, VMH, KEGG or MetaCyc, so a group may be only a fragment of its pathway.

Subsystems (reactions, genes):
- Reactions with no subsystem: 279, 217
- Transport: 90, 55
- Exchange and demand reactions: 90, 0
- Purine metabolism: 51, 47
- Pyrimidine metabolism: 37, 50
- Porphyrin and chlorophyll metabolism: 24, 1
- Fatty acid biosynthesis: 18, 4
- Glycolysis / Gluconeogenesis: 17, 31
- Glycine, serine and threonine metabolism: 14, 14
- Pentose phosphate pathway: 14, 14
- Folate biosynthesis: 12, 8
- Cysteine and methionine metabolism: 11, 14
- Pantothenate and CoA biosynthesis: 11, 6
- Amino sugar and nucleotide sugar metabolism: 11, 9
- Starch and sucrose metabolism: 10, 10
- Galactose metabolism: 10, 15
- Nicotinate and nicotinamide metabolism: 10, 10
- Glycerophospholipid metabolism: 9, 9
- Arginine and proline metabolism: 9, 11
- Terpenoid backbone biosynthesis: 9, 10
- Alanine, aspartate and glutamate metabolism: 8, 8
- One carbon pool by folate: 8, 9
- Pyruvate metabolism: 8, 9
- Peptidoglycan biosynthesis: 7, 5
- Lysine biosynthesis: 7, 5
- Naphthalene degradation: 7, 2
- Ubiquinone and other terpenoid-quinone biosynthesis: 7, 1
- Propanoate metabolism: 6, 9
- Tryptophan metabolism: 6, 3
- Vitamin B6 metabolism: 6, 3
- Fatty acid elongation: 6, 1
- Fructose and mannose metabolism: 6, 8
- Anthocyanin biosynthesis: 6, 1
- Pentose and glucuronate interconversions: 6, 9
- Thiamine metabolism: 6, 11
- Histidine metabolism: 5, 6
- Sphingolipid metabolism: 4, 3
- Primary bile acid biosynthesis: 4, 1
- Atrazine degradation: 4, 3
- Retinol metabolism: 4, 2
- Valine, leucine and isoleucine degradation: 4, 2
- Phenylalanine metabolism: 3, 3
- Geraniol degradation: 3, 1
- Glyoxylate and dicarboxylate metabolism: 3, 4
- Chloroalkane and chloroalkene degradation: 3, 2
- Drug metabolism - cytochrome P450: 3, 1
- Glutathione metabolism: 3, 5
- Tyrosine metabolism: 3, 2
- D-Glutamine and D-glutamate metabolism: 3, 3
- Limonene and pinene degradation: 2, 1
- Methane metabolism: 2, 4
- Taurine and hypotaurine metabolism: 2, 4
- Fatty Acid Degradation: 2, 2
- Steroid biosynthesis: 2, 1
- Riboflavin metabolism: 2, 1
- Carbon fixation in photosynthetic organisms: 2, 2
- Ether lipid metabolism: 2, 1
- superpathway of chorismate metabolism: 2, 2
- Polycyclic aromatic hydrocarbon degradation: 2, 1
- D-Alanine metabolism: 2, 2
- Carotenoid biosynthesis: 2, 2
- Glycerolipid metabolism: 2, 4
- Glycosphingolipid biosynthesis - ganglio series: 2, 2
- Benzoate degradation: 2, 2
- Zeatin biosynthesis: 2, 1
- Drug metabolism - other enzymes: 2, 6
- S-adenosyl-L-methionine cycle I: 1, 1
- superpathway of (Kdo)2-lipid A biosynthesis: 1, 1
- (aminomethyl)phosphonate degradation: 1, 1
- beta-Alanine metabolism: 1, 1
- Phosphonate and phosphinate metabolism: 1, 1
- pyruvate fermentation to opines: 1, 1
- L-proline biosynthesis II (from arginine): 1, 3
- poly(ribitol phosphate) wall teichoic acid biosynthesis I (B. subtilis): 1, 1
- fructan biosynthesis: 1, 2
- glycerol degradation I: 1, 1
- citrate lyase activation: 1, 1
- Clavulanic acid biosynthesis: 1, 1
- Aminobenzoate degradation: 1, 1
- Synthesis and degradation of ketone bodies: 1, 1
- Phenylalanine, tyrosine and tryptophan biosynthesis: 1, 2
- succinoglycan biosynthesis: 1, 1
- Lysine degradation: 1, 0
- Flavone and flavonol biosynthesis: 1, 1
- Butanoate metabolism: 1, 1
- Streptomycin biosynthesis: 1, 2
- rubber biosynthesis: 1, 1
- Nitrogen metabolism: 1, 1
- sophoraflavanone G biosynthesis: 1, 1
- heterolactic fermentation: 1, 1
- ATP biosynthesis: 1, 6
- Citrate cycle (TCA cycle): 1, 1
- Lipopolysaccharide biosynthesis: 1, 1
- superpathway of methylglyoxal degradation: 1, 1
- dibenzothiophene desulfurization: 1, 1
- lactose degradation II: 1, 1
- Cyanoamino acid metabolism: 1, 1
- Metabolism of xenobiotics by cytochrome P450: 1, 1
- Ascorbate and aldarate metabolism: 1, 1
- L-methionine salvage from L-homocysteine: 1, 2
- L-lysine biosynthesis V: 1, 1
- Styrene degradation: 1, 1
- C5-Branched dibasic acid metabolism: 1, 1
- sedoheptulose bisphosphate bypass: 1, 3
- pentose phosphate pathway (oxidative branch) I: 1, 1
- 2'-deoxymugineic acid phytosiderophore biosynthesis: 1, 2
- superpathway of pentose and pentitol degradation: 1, 1
- L-isoleucine degradation I: 1, 0
- enterobacterial common antigen biosynthesis: 1, 0
- L-leucine degradation I: 1, 0

Biomass reaction GramPositiveBiomass auto biomass: 41.2914 ATP + 0.00793966 NAD + 0.00793966 NADP + 0.00793966 CoA + 0.00793966 FAD + 0.00793966 Pyridoxal phosphate + 0.00793966 S-Adenosyl-L-methionine + 0.261005 L-Glutamate + 0.00793966 Heme + 0.00793966 Mn2+ + 0.409331 Glycine + 0.00793966 Zn2+ + 0.267561 L-Alanine + 0.0424026 GTP + 0.323695 L-Lysine + 0.148326 L-Aspartate + 0.00793966 GSH + 0.00793966 Sulfate + 0.193398 L-Arginine + 0.0261242 CTP + 0.261005 L-Glutamine + 0.216753 L-Serine + 0.00793966 TPP + 0.00793966 Cu2+ + 0.113498 L-Methionine + 0.0282247 UTP + 0.00793966 Ca2+ + 0.0544956 L-Tryptophan + 0.176189 L-Phenylalanine + 41.257 H+ + 0.11104 L-Tyrosine + 0.056954 L-Cysteine + 0.00793966 Tetrahydrofolate + 0.00793966 Cl- + 0.34746 L-Leucine + 0.0170078 dATP + 0.00793966 Putrescine + 0.0819482 L-Histidine + 0.161028 L-Proline + 0.148326 L-Asparagine + 0.00793966 Co2+ + 0.307716 L-Valine + 0.186842 L-Threonine + 0.00793966 Calomide + 0.00793966 10-Formyltetrahydrofolate + 0.00793966 K+ + 0.00793966 Riboflavin + 0.00986926 dGTP + 0.00793966 Mg + 0.00793966 Spermidine + 0.270429 L-Isoleucine + 0.00793966 5-Methyltetrahydrofolate + 0.00986926 dCTP + 0.0170078 TTP + 0.00793966 Siroheme + 0.00180606 Bactoprenyl diphosphate + 0.00793966 Fe2+ + 0.00793966 fe3 + 0.00180606 tcam + 0.00793966 ACP + 0.00793966 2-Demethylmenaquinone 8 + 0.00793966 Menaquinone 8 + 0.00858713 phosphatidylethanolamine dioctadecanoyl + 0.00858713 Phosphatidylglycerol dioctadecanoyl + 0.00793966 Ubiquinone-8 + 0.00180606 Peptidoglycan polymer (n subunits) + 0.00180606 glycerol teichoic acid (n=45), linked, unsubstituted + 0.00180606 glycerol teichoic acid (n=45), linked, D-ala substituted + 0.00180606 glycerol teichoic acid (n=45), linked, glucose substituted + 0.00858713 Diisoheptadecanoylphosphatidylethanolamine + 0.00858713 Dianteisoheptadecanoylphosphatidylethanolamine + 0.00858713 Diisoheptadecanoylphosphatidylglycerol + 0.00858713 Dianteisoheptadecanoylphosphatidylglycerol + 0.00180606 Stearoyllipoteichoic acid (n=24), linked, unsubstituted + 0.00180606 Isoheptadecanoyllipoteichoic acid (n=24), linked, unsubstituted + 0.00180606 Anteisoheptadecanoyllipoteichoic acid (n=24), linked, unsubstituted + 0.00180606 Stearoyllipoteichoic acid (n=24), linked, glucose substituted + 0.00180606 Isoheptadecanoyllipoteichoic acid (n=24), linked, glucose substituted + 0.00180606 Anteisoheptadecanoyllipoteichoic acid (n=24), linked, glucose substituted + 0.00180606 Stearoyllipoteichoic acid (n=24), linked, N-acetyl-D-glucosamine + 0.00180606 Isoheptadecanoyllipoteichoic acid (n=24), linked, N-acetyl-D-glucosamine + 0.00180606 Anteisoheptadecanoyllipoteichoic acid (n=24), linked, N-acetyl-D-glucosamine + 0.00180606 Stearoyllipoteichoic acid (n=24), linked, D-alanine substituted + 0.00180606 Isoheptadecanoyllipoteichoic acid (n=24), linked, D-alanine substituted + 0.00180606 Anteisoheptadecanoyllipoteichoic acid (n=24), linked, D-alanine substituted + 0.00858713 Stearoylcardiolipin (B. subtilis) + 0.00858713 Isoheptadecanoylcardiolipin (B. subtilis) + 0.00858713 Anteisoheptadecanoylcardiolipin (B. subtilis) + Protein biosynthesis + DNA replication + RNA transcription => 45.354 H2O + 41.257 ADP + 41.2491 Phosphate + 0.1849 PPi + 0.00793966 Dimethylbenzimidazole + 0.00793966 Cobinamide + Biomass + 0.00793966 apo-ACP + 0.00722423 Peptidoglycan polymer (n-1 subunits)